model_r7 (LabFisUFV/lista-GEM): Ubiquinone and other terpenoid-quinone biosynthesis
Organism: an organism or community that the file does not name
5 reactions and 4 genes.
The model file names no subsystems; reactions are grouped by the subsystem or pathway that their identifiers have in BiGG, VMH, KEGG or MetaCyc, so a group may be only a fragment of its pathway.

- 4-hydroxybenzoate + hexaprenyl diphosphate -> 3-hexaprenyl-4-hydroxybenzoic acid + diphosphate in the mitochondrion. hydroxybenzoate octaprenyltransferase (EC 2.5.1.39), encoded by ODQ72446.1. Included by getModelFromHomology
- 2-oxoadipic acid + L-glutamate <-> 2-oxoglutarate + L-2-aminoadipate in the cytoplasm. 2-aminoadipate transaminase (EC 2.6.1.39, 2.6.1.57, 2.6.1.7), encoded by ODQ72953.1. Included by getModelFromHomology
- 2-oxoglutarate + L-phenylalanine <-> keto-phenylpyruvate + L-glutamate in the cytoplasm. phenylalanine transaminase (EC 2.6.1.39, 2.6.1.57), encoded by ODQ70471.1 or ODQ70511.1. Included by getModelFromHomology
- 3-(4-hydroxyphenyl)pyruvate + L-glutamate <-> 2-oxoglutarate + L-tyrosine in the cytoplasm. tyrosine transaminase (EC 2.6.1.39, 2.6.1.57), encoded by ODQ70471.1 or ODQ70511.1. Included by getModelFromHomology
- 2-oxoglutarate + L-tryptophan -> indole-3-pyruvate + L-glutamate in the cytoplasm. tryptophan transaminase (EC 2.6.1.39, 2.6.1.57), encoded by ODQ70471.1 or ODQ70511.1. Included by getModelFromHomology